One subsystem of SRR9222241.asm1 (Gibbons-Lab/2021_microbiome_course_data), a genome-scale metabolic model of an organism or community that the file does not name: 13 reactions and 12 genes.
The model file names no subsystems; reactions are grouped by the subsystem or pathway that their identifiers have in BiGG, VMH, KEGG or MetaCyc, so a group may be only a fragment of its pathway.

1. Alkaline phosphatase  Dihydroneopterin, EC 3.1.3.1
   2-Amino-4-hydroxy-6-(erythro-1,2,3-trihydroxypropyl)dihydropteridine triphosphate + 3 H2O => Dihydroneopterin + 2 H+ + 3 Phosphate  (cytosol)
   Genes: k79_109_46 or k79_90_3

2. Folate reductase, EC 1.5.1.3
   Folate + NADPH + H+ => 7,8-Dihydrofolate + NADP+  (cytosol)
   Genes: k79_100_72

3. Formate-tetrahydrofolate ligase, EC 6.3.4.3
   ATP + Formate + 5,6,7,8-Tetrahydrofolate => 10-Formyltetrahydrofolate + ADP + Phosphate  (cytosol)
   Genes: k79_18_15 or k79_31_75

4. Methenyltetrahydrofolate cyclohydrolase, EC 1.5.1.15, 3.5.4.9
   H2O + 5,10-Methenyltetrahydrofolate <=> 10-Formyltetrahydrofolate + H+  (cytosol)
   Genes: k79_18_15 or k79_31_75

5. Glycolaldehyde dehydrogenase, EC 1.2.1.21
   Glycolaldehyde + H2O + NAD+ => Glycolate + 2 H+ + NADH  (cytosol)
   Genes: k79_109_55

6. Glycine Cleavage System, EC 1.4.4.2, 1.8.1.4, 2.1.2.10
   Glycine + NAD+ + 5,6,7,8-Tetrahydrofolate => CO2 + 5,10-Methylenetetrahydrofolate + NADH + Ammonium  (cytosol)
   Genes: k79_72_107

7. Methylenetetrahydrofolate dehydrogenase (NADP), EC 1.5.1.5
   5,10-Methylenetetrahydrofolate + NADP+ <=> 5,10-Methenyltetrahydrofolate + NADPH  (cytosol)
   Genes: k79_18_15 or k79_31_75

8. Methenyltetrahydrofolate cyclohydrolase, EC 1.5.1.15, 3.5.4.9
   H2O + 5,10-Methenyltetrahydrofolate => 10-Formyltetrahydrofolate + H+  (cytosol)
   Genes: k79_18_15

9. Tetrahydrofolate aminomethyltransferase, EC 2.1.2.10
   H2O + 5,10-Methenyltetrahydrofolate => 5-Formyltetrahydrofolate + H+  (cytosol)
   Genes: k79_18_14

10. 5 formethyltetrahydrofolate cyclo ligase, EC 6.3.3.2
   5-Formyltetrahydrofolate + ATP => ADP + 5,10-Methenyltetrahydrofolate + Phosphate  (cytosol)
   Genes: k79_113_92

11. Methylenetetrahydrofolate dehydrogenase  NAD, EC 1.5.1.15
   5,10-Methylenetetrahydrofolate + NAD+ => 5,10-Methenyltetrahydrofolate + NADH  (cytosol)
   Genes: k79_18_15

12. 2-amino-4-hydroxy-6-hydroxymethyldihydropteridine diphosphokinase
   2 Amino 4 hydroxy 6 hydroxymethyl 7 8 dihydropteridine + ATP => 2 Amino 4 hydroxy 6 hydroxymethyl 7 8 dihydropteridine diphosphate + AMP + H+  (cytosol)
   Genes: k79_76_98 or k79_83_26 or k79_83_28

13. Dihydropteroate synthase, EC 2.5.1.15
   2 Amino 4 hydroxy 6 hydroxymethyl 7 8 dihydropteridine diphosphate + 4-Aminobenzoate => Dihydropteroate + Diphosphate  (cytosol)
   Genes: k79_83_26

Genes: k79_109_46, k79_90_3, k79_83_26, k79_100_72, k79_113_92, k79_18_15, k79_31_75, k79_109_55, k79_72_107, k79_76_98, k79_83_28, k79_18_14

Subsystem: Folate Metabolism